Biosynthesis of type II polyketide products in Salmonella typhimurium (strain SL1344)
Subsystem of Path2Models BMID000000140711, a genome-scale metabolic model of Salmonella typhimurium (strain SL1344). It holds 1 reaction and 1 gene.
The model assigns no subsystems; reactions are grouped by the KEGG pathway of their KEGG reaction, so a group may be only a fragment of its pathway. Arrows are two-way because the pipeline did not curate directions.

- 2 H(+) + NADH(2-) + flavin mononucleotide <=> FMNH2 + NAD(+) in the intracellular. FMNH2:NAD+ oxidoreductase (EC 1.5.1.-, 1.5.1.29, 1.5.1.39, 1.5.1.41, 1.5.1.42), encoded by SL1344_3933.